Pathway: Lysine biosynthesis - Aeromonas hydrophila J-1
KEGG pathway ahj00300
Organism: Aeromonas hydrophila J-1 (Prokaryotes > Bacteria > other Gammaproteobacteria > Aeromonas)
Projected from a reference pathway through KEGG orthologs, so not all of it need apply to this organism.
Class: Metabolism > Amino acid metabolism

Lysine biosynthesis, succinyl-DAP pathway, aspartate => lysine (module M00016, complete in this genome)
(1) L-Aspartate => 4-Phospho-L-aspartate. ATP + L-Aspartate <=> ADP + 4-Phospho-L-aspartate (R00480, EC 2.7.2.4). Catalysed by aspartate kinase: V469_02905, V469_08945; bifunctional aspartokinase / homoserine dehydrogenase 1: thrA (V469_06420); bifunctional aspartokinase / homoserine dehydrogenase 2: V469_20150.
(2) 4-Phospho-L-aspartate => L-Aspartate 4-semialdehyde. L-Aspartate 4-semialdehyde + Orthophosphate + NADP+ <=> 4-Phospho-L-aspartate + NADPH + H+ (R02291, EC 1.2.1.11). Catalysed by aspartate-semialdehyde dehydrogenase: V469_08380, V469_12595.
(3) L-Aspartate 4-semialdehyde => (2S,4S)-4-Hydroxy-2,3,4,5-tetrahydrodipicolinate. L-Aspartate 4-semialdehyde + Pyruvate <=> (2S,4S)-4-Hydroxy-2,3,4,5-tetrahydrodipicolinate + H2O (R10147, EC 4.3.3.7). Catalysed by 4-hydroxy-tetrahydrodipicolinate synthase: V469_02460, V469_18555.
(4) (2S,4S)-4-Hydroxy-2,3,4,5-tetrahydrodipicolinate => 2,3,4,5-Tetrahydrodipicolinate. 2,3,4,5-Tetrahydrodipicolinate + NAD+ + H2O <=> (2S,4S)-4-Hydroxy-2,3,4,5-tetrahydrodipicolinate + NADH + H+ (R04198, EC 1.17.1.8). Catalysed by 4-hydroxy-tetrahydrodipicolinate reductase: V469_08145. Alternatively: 2,3,4,5-Tetrahydrodipicolinate + NADP+ + H2O <=> (2S,4S)-4-Hydroxy-2,3,4,5-tetrahydrodipicolinate + NADPH + H+ (R04199, EC 1.17.1.8). Catalysed by 4-hydroxy-tetrahydrodipicolinate reductase: V469_08145.
(5) 2,3,4,5-Tetrahydrodipicolinate => N-Succinyl-2-L-amino-6-oxoheptanedioate. Succinyl-CoA + 2,3,4,5-Tetrahydrodipicolinate + H2O <=> CoA + N-Succinyl-2-L-amino-6-oxoheptanedioate (R04365, EC 2.3.1.117). Catalysed by 2,3,4,5-tetrahydropyridine-2,6-dicarboxylate N-succinyltransferase: dapD (V469_16895).
(6) N-Succinyl-2-L-amino-6-oxoheptanedioate <=> N-Succinyl-LL-2,6-diaminoheptanedioate. N-Succinyl-LL-2,6-diaminoheptanedioate + 2-Oxoglutarate <=> N-Succinyl-2-L-amino-6-oxoheptanedioate + L-Glutamate (R04475, EC 2.6.1.17). Catalysed by acetylornithine/N-succinyldiaminopimelate aminotransferase: V469_05555.
(7) N-Succinyl-LL-2,6-diaminoheptanedioate => LL-2,6-Diaminoheptanedioate. N-Succinyl-LL-2,6-diaminoheptanedioate + H2O <=> Succinate + LL-2,6-Diaminoheptanedioate (R02734, EC 3.5.1.18). Catalysed by succinyl-diaminopimelate desuccinylase: V469_15045.
(8) LL-2,6-Diaminoheptanedioate <=> meso-2,6-Diaminoheptanedioate (R02735, EC 5.1.1.7). Catalysed by diaminopimelate epimerase: dapF (V469_20735).
(9) meso-2,6-Diaminoheptanedioate => L-Lysine. meso-2,6-Diaminoheptanedioate <=> L-Lysine + CO2 (R00451, EC 4.1.1.20). Catalysed by diaminopimelate decarboxylase: V469_20740.

Further reactions
2-Oxoadipate <=> L-2-Aminoadipate. L-2-Aminoadipate + 2-Oxoglutarate <=> 2-Oxoadipate + L-Glutamate (R01939, EC 2.6.1.39). Catalysed by 2-aminoadipate transaminase: V469_04075.
meso-2,6-Diaminoheptanedioate => UDP-N-acetylmuramoyl-L-alanyl-gamma-D-glutamyl-meso-2,6-diaminopimelate. ATP + UDP-N-acetylmuramoyl-L-alanyl-D-glutamate + meso-2,6-Diaminoheptanedioate <=> ADP + Orthophosphate + UDP-N-acetylmuramoyl-L-alanyl-gamma-D-glutamyl-meso-2,6-diaminopimelate (R02788, EC 6.3.2.13). Catalysed by UDP-N-acetylmuramoyl-L-alanyl-D-glutamate--2,6-diaminopimelate ligase: murE (V469_02010).
UDP-N-acetylmuramoyl-L-alanyl-gamma-D-glutamyl-meso-2,6-diaminopimelate => UDP-N-acetylmuramoyl-L-alanyl-D-glutamyl-6-carboxy-L-lysyl-D-alanyl-D-alanine. ATP + UDP-N-acetylmuramoyl-L-alanyl-gamma-D-glutamyl-meso-2,6-diaminopimelate + D-Alanyl-D-alanine <=> ADP + Orthophosphate + UDP-N-acetylmuramoyl-L-alanyl-D-glutamyl-6-carboxy-L-lysyl-D-alanyl-D-alanine (R04617, EC 6.3.2.10). Catalysed by UDP-N-acetylmuramoyl-tripeptide--D-alanyl-D-alanine ligase: murF (V469_02015).
L-Homoserine <=> L-Aspartate 4-semialdehyde. L-Homoserine + NAD+ <=> L-Aspartate 4-semialdehyde + NADH + H+ (R01773, EC 1.1.1.3). Catalysed by bifunctional aspartokinase / homoserine dehydrogenase 1: thrA; bifunctional aspartokinase / homoserine dehydrogenase 2: V469_20150.
L-Homoserine <=> L-Aspartate 4-semialdehyde. L-Homoserine + NADP+ <=> L-Aspartate 4-semialdehyde + NADPH + H+ (R01775, EC 1.1.1.3). Catalysed by bifunctional aspartokinase / homoserine dehydrogenase 1: thrA; bifunctional aspartokinase / homoserine dehydrogenase 2: V469_20150.

Modules complete in this genome
Lysine biosynthesis, succinyl-DAP pathway, aspartate => lysine (M00016)
